R_bromii_L263 (cumbof/muODE): cholesterol degradation to androstenedione II (cholesterol dehydrogenase)
Organism: an organism or community that the file does not name
41 reactions and 2 genes.

- CoA + 3-Oxoadipyl-CoA → Acetyl-CoA + Succinyl-CoA in the cytosol. Succinyl-CoA:acetyl-CoA C-acyltransferase (EC 2.3.1.16, 2.3.1.9), encoded by NZ_DS480316_1_36.
- Acetyl-CoA + Propionyl-CoA ⇌ CoA + 2-Methylacetoacetyl-CoA in the cytosol. acetyl-CoA:propanoyl-CoA 2-C-acetyltransferase (EC 2.3.1.16, 2.3.1.9), encoded by NZ_DS480316_1_36.
- Acetyl-CoA + Butyryl-CoA ⇌ CoA + 3-Oxohexanoyl-CoA in the cytosol. butanoyl-CoA:acetyl-CoA C-butanoyltransferase (EC 2.3.1.16, 2.3.1.9), encoded by NZ_DS480316_1_36.
- NAD + (S)-Hydroxyhexanoyl-CoA ⇌ H+ + NADH + 3-Oxohexanoyl-CoA in the cytosol. (S)-Hydroxyhexanoyl-CoA:NAD+ oxidoreductase (EC 1.1.1.35), encoded by NZ_DS480316_1_38.
- Acetyl-CoA + Octanoyl-CoA ⇌ CoA + 3-Oxodecanoyl-CoA in the cytosol. Octanoyl-CoA:acetyl-CoA C-acyltransferase (EC 2.3.1.16, 2.3.1.9), encoded by NZ_DS480316_1_36.
- NAD + (S)-Hydroxydecanoyl-CoA ⇌ H+ + NADH + 3-Oxodecanoyl-CoA in the cytosol. (S)-Hydroxydecanoyl-CoA:NAD+ oxidoreductase (EC 1.1.1.35), encoded by NZ_DS480316_1_38.
- Acetyl-CoA + Myristoyl-CoA ⇌ CoA + 3-Oxopalmitoyl-CoA in the cytosol. myristoyl-CoA:acetylCoA C-myristoyltransferase (EC 2.3.1.16, 2.3.1.9), encoded by NZ_DS480316_1_36.
- NAD + (S)-3-Hydroxyhexadecanoyl-CoA ⇌ H+ + NADH + 3-Oxopalmitoyl-CoA in the cytosol. (S)-3-Hydroxyhexadecanoyl-CoA:NAD+ oxidoreductase (EC 1.1.1.35), encoded by NZ_DS480316_1_38.
- Acetyl-CoA + Decanoyl-CoA ⇌ CoA + 3-Oxododecanoyl-CoA in the cytosol. Decanoyl-CoA:acetyl-CoA C-acyltransferase (EC 2.3.1.16, 2.3.1.9), encoded by NZ_DS480316_1_36.
- NAD + (S)-3-Hydroxydodecanoyl-CoA ⇌ H+ + NADH + 3-Oxododecanoyl-CoA in the cytosol. (S)-3-Hydroxydodecanoyl-CoA:NAD+ oxidoreductase (EC 1.1.1.35), encoded by NZ_DS480316_1_38.
- Acetyl-CoA + Hexanoyl-CoA ⇌ CoA + 3-Oxooctanoyl-CoA in the cytosol. Hexanoyl-CoA:acetyl-CoA C-acyltransferase (EC 2.3.1.16, 2.3.1.9), encoded by NZ_DS480316_1_36.
- NAD + (S)-Hydroxyoctanoyl-CoA ⇌ H+ + NADH + 3-Oxooctanoyl-CoA in the cytosol. (S)-Hydroxyoctanoyl-CoA:NAD+ oxidoreductase (EC 1.1.1.35), encoded by NZ_DS480316_1_38.
- CoA + Benzoyl acetyl-CoA ⇌ H+ + Acetyl-CoA + Benzoyl-CoA in the cytosol. rxn03796 (EC 2.3.1.16, 2.3.1.9), encoded by NZ_DS480316_1_36.
- Acetyl-CoA + Acyl-CoA ⇌ CoA + 3-Oxoacyl-CoA in the cytosol. Acyl-CoA:acetyl-CoA C-acyltransferase (EC 2.3.1.16, 2.3.1.9), encoded by NZ_DS480316_1_36.
- NAD + (S)-3-Hydroxyacyl-CoA ⇌ H+ + NADH + 3-Oxoacyl-CoA in the cytosol. (3S)-3-Hydroxyacyl-CoA:NAD+ oxidoreductase (EC 1.1.1.35), encoded by NZ_DS480316_1_38.
- Acetyl-CoA + Lauroyl-CoA ⇌ CoA + 3-Oxotetradecanoyl-CoA in the cytosol. Lauroyl-CoA:acetyl-CoA C-acyltransferase (EC 2.3.1.16, 2.3.1.9), encoded by NZ_DS480316_1_36.
- H+ + NADH + 3-Oxotetradecanoyl-CoA → NAD + (S)-3-Hydroxytetradecanoyl-CoA in the cytosol. (S)-3-Hydroxytetradecanoyl-CoA:NAD+ oxidoreductase (EC 1.1.1.35), encoded by NZ_DS480316_1_38.
- Acetyl-CoA + OPC6-CoA ⇌ CoA + 3-Oxo-OPC8-CoA in the cytosol. rxn07681 (EC 2.3.1.16, 2.3.1.9), encoded by NZ_DS480316_1_36.
- NAD + 3-Hydroxy-OPC8-CoA ⇌ H+ + NADH + 3-Oxo-OPC8-CoA in the cytosol. rxn07680 (EC 1.1.1.35), encoded by NZ_DS480316_1_38.
- Acetyl-CoA + OPC4-CoA ⇌ CoA + 3-Oxo-OPC6-CoA in the cytosol. rxn07685 (EC 2.3.1.16, 2.3.1.9), encoded by NZ_DS480316_1_36.
- NAD + 3-Hydroxy-OPC6-CoA ⇌ H+ + NADH + 3-Oxo-OPC6-CoA in the cytosol. rxn07684 (EC 1.1.1.35), encoded by NZ_DS480316_1_38.
- Acetyl-CoA + (+)-7-Isojasmonic acid CoA ⇌ CoA + 3-Oxo-OPC4-CoA in the cytosol. rxn07689 (EC 2.3.1.16, 2.3.1.9), encoded by NZ_DS480316_1_36.
- NAD + 3-Hydroxy-OPC4-CoA ⇌ H+ + NADH + 3-Oxo-OPC4-CoA in the cytosol. rxn07688 (EC 1.1.1.35), encoded by NZ_DS480316_1_38.
- Acetyl-CoA + (4Z,7Z,10Z,13Z,16Z,19Z)-Docosahexaenoyl-CoA ⇌ CoA + (6Z,9Z,12Z,15Z,18Z,21Z)-3-Oxotetracosahexa-6,9,12,15,18,21-enoyl-CoA in the cytosol. rxn07727 (EC 2.3.1.16, 2.3.1.9), encoded by NZ_DS480316_1_36.
- Acetyl-CoA + (4Z,7Z,10Z,13Z,16Z)-Docosapentaenoyl-CoA ⇌ CoA + (6Z,9Z,12Z,15Z,18Z)-3-Oxotetracosapenta-6,9,12,15,18-enoyl-CoA in the cytosol. rxn07743 (EC 2.3.1.16, 2.3.1.9), encoded by NZ_DS480316_1_36.
- CoA + 7-Methyl-3-oxo-6-octenoyl-CoA ⇌ Acetyl-CoA + 5-Methylhex-4-enoyl-CoA in the cytosol. 7-methyl-3-oxo-6-octenoyl-CoA:acetyl-CoA C-acyltransferase (EC 2.3.1.16, 2.3.1.9), encoded by NZ_DS480316_1_36.
- CoA + 5-Methyl-3-oxo-4-hexenoyl-CoA ⇌ H+ + Acetyl-CoA + Dimethylacryloyl-CoA in the cytosol. 3-methylcrotonyl-CoA:acetyl-CoA C-acyltransferase (EC 2.3.1.16, 2.3.1.9), encoded by NZ_DS480316_1_36.
- NAD + (S)-3-Hydroxybutyryl-CoA ⇌ H+ + NADH + Acetoacetyl-CoA in the cytosol. (S)-3-Hydroxybutanoyl-CoA:NAD+ oxidoreductase (EC 1.1.1.35), encoded by NZ_DS480316_1_38.
- NAD + 3alpha,7alpha,24-Trihydroxy-5beta-cholestanoyl-CoA ⇌ H+ + NADH + 3alpha,7alpha-Dihydroxy-5beta-24-oxocholestanoyl-CoA in the cytosol. 3alpha,7alpha,24-trihydroxy-5beta-cholestanoyl-CoA:NAD+ oxidoreductase (EC 1.1.1.35), encoded by NZ_DS480316_1_38.
- CoA + 3alpha,7alpha-Dihydroxy-5beta-24-oxocholestanoyl-CoA → Propionyl-CoA + Chenodeoxyglycocholoyl-CoA in the cytosol. acetyl-CoA C-acyltransferase, putative / 3-ketoacyl-CoA thiolase, putative (EC 2.3.1.16, 2.3.1.9), encoded by NZ_DS480316_1_36.
- Propionyl-CoA + Choloyl-CoA ⇌ CoA + 3alpha,7alpha,12alpha-Trihydroxy-5beta-24-oxocholestanoyl-CoA in the cytosol. 3alpha,7alpha,12alpha-trihydroxy-5beta-cholanoyl-CoA:propanoyl-CoA C-acyltransferase (EC 2.3.1.176), encoded by NZ_DS480316_1_36.
- NAD + 3alpha,7alpha,12alpha,24-Tetrahydroxy-5beta-cholestanoyl-CoA ⇌ H+ + NADH + 3alpha,7alpha,12alpha-Trihydroxy-5beta-24-oxocholestanoyl-CoA in the cytosol. 3alpha,7alpha,12alpha,24-tetrahydroxy-5beta-cholestanoyl-CoA:NAD+ oxidoreductase (EC 1.1.1.35), encoded by NZ_DS480316_1_38.
- NAD + (24R,25R)-3alpha,7alpha,12alpha,24-Tetrahydroxy-5beta-cholestan-26- oyl-CoA ⇌ H+ + NADH + 3alpha,7alpha,12alpha-Trihydroxy-5beta-24-oxocholestanoyl-CoA in the cytosol. 3alpha,7alpha,12alpha,24-tetrahydroxy-5beta-cholestanoyl-CoA:NAD+ oxidoreductase (EC 1.1.1.35), encoded by NZ_DS480316_1_38.
- Propionyl-CoA + 4,8,12-Trimethyltridecanoyl-CoA ⇌ CoA + 3-Oxopristanoyl-CoA in the cytosol. 4,8,12-Trimethyltridecanoyl-CoA:propanoyl-CoA C2-4,8,12-trimethyltridecanoyltransferase (EC 2.3.1.176), encoded by NZ_DS480316_1_36.
- Propionyl-CoA + Chenodeoxycholoyl-CoA ⇌ CoA + 3alpha,7alpha-Dihydroxy-5beta-24-oxocholestanoyl-CoA in the cytosol. Propanoyl-CoA:acetyl-CoA C-acyltransferase (EC 2.3.1.176), encoded by NZ_DS480316_1_36.
- NAD + (Hydroxymethylphenyl)succinyl-CoA ⇌ H+ + NADH + Benzoylsuccinyl-CoA in the cytosol. (3S)-3-Hydroxyacyl-CoA:NAD+ oxidoreductase (EC 1.1.1.35), encoded by NZ_DS480316_1_38.
- H+ + NADH + 3-Oxoadipyl-CoA → NAD + (3S)-3-Hydroxyadipyl-CoA in the cytosol. (S)-3-hydroxyacyl-CoA:NAD+ oxidoreductase (EC 1.1.1.35), encoded by NZ_DS480316_1_38.
- NAD + 3-Hydroxy-5-methylhex-4-enoyl-CoA ⇌ H+ + NADH + 5-Methyl-3-oxo-4-hexenoyl-CoA in the cytosol. 3-hydroxy-5-methylhex-4-enoyl-CoA:NAD+ oxidoreductase (EC 1.1.1.35), encoded by NZ_DS480316_1_38.
- NAD + (S)-3-Hydroxyoctadecanoyl-CoA → H+ + NADH + 3-Oxostearoyl-CoA in the cytosol. 3-hydroxyacyl-CoA dehydrogenase (3-oxooctadecanoyl-CoA) (EC 1.1.1.35), encoded by NZ_DS480316_1_38.
- CoA + 3-Oxostearoyl-CoA → H+ + Acetyl-CoA + Palmitoyl-CoA in the cytosol. 3-ketoacyl-CoA thiolase (EC 2.3.1.16, 2.3.1.9), encoded by NZ_DS480316_1_36.
- NAD + (2R)-3-hydroxy-2-methylpropanoate ⇌ H+ + NADH + (2S)-2-methyl-3-oxopropanoate in the cytosol. 3-Hydroxy-2-methylpropanoate:NAD+ oxidoreductase (EC 1.1.1.35), encoded by NZ_DS480316_1_38.

Genes: NZ_DS480316_1_36, NZ_DS480316_1_38